One subsystem of Path2Models BMID000000141155, a genome-scale metabolic model of Burkholderia cenocepacia (strain HI2424): 3 reactions and 1 gene.
The model assigns no subsystems; reactions are grouped by the KEGG pathway of their KEGG reaction, so a group may be only a fragment of its pathway. Arrows are two-way because the pipeline did not curate directions.

reaction | equation | compartment | EC | gene rule | PMID
D-Arginine:2-oxoglutarate aminotransferase | D-argininium(1+) + a 2-oxocarboxylate <=> 5-guanidino-2-oxopentanoate + a D-amino acid | intracellular | 2.6.1.21 | Bcen2424_2892 | -
D-Ornithine:2-oxoglutarate aminotransferase | D-ornithinium(1+) + a 2-oxocarboxylate <=> 5-amino-2-oxopentanoic acid zwitterion + a D-amino acid | intracellular | 2.6.1.21 | Bcen2424_2892 | -
D-Ornithine:oxygen oxidoreductase (deaminating) | NH4(+) + 5-amino-2-oxopentanoic acid zwitterion + hydrogen peroxide <=> D-ornithinium(1+) + H2O + dioxygen | intracellular | 1.4.3.3 | Bcen2424_2892 | -

Subsystem: D-Arginine and D-ornithine metabolism